One subsystem of AGORA2 Escherichia coli TW14301, a genome-scale metabolic model of Escherichia coli TW14301, version 2.01: 8 reactions and 7 genes.

reaction | equation | compartment | EC | gene rule | PMID
(S)-3-Hydroxybutanoyl-coa[c] 3-epimerase | (S)-3-hydroxybutanoyl-CoA(4-) ⇌ (R)-3-hydroxybutanoyl-CoA(4-) | cytosol | 5.1.2.3 | ECTW14301_RS10210 or ECTW14301_RS02825 | -
Acetyl-CoA:acetoacetyl-CoA transferase, reversible | Acetoacetyl-CoA + Acetate ⇌ Acetoacetate + Acetyl-CoA | cytosol | 2.8.3.8 | ECTW14301_RS14045 and ECTW14301_RS14045 | -
Acetyl-CoA:butyrate-CoA transferase, reversible | Acetate + Butanoyl-CoA ⇌ Acetyl-CoA + Butyrate | cytosol | 2.8.3.8 | ECTW14301_RS14045 and ECTW14301_RS14045 | -
glutaryl-CoA dehydrogenase | Flavin adenine dinucleotide oxidized + glutaryl-CoA(5-) + proton → crotonoyl-CoA(4-) + Carbon dioxide + Flavin adenine dinucleotide reduced | cytosol | 1.3.8.6 | - | -
acyl-CoA dehydrogenase (butanoyl-CoA) | crotonoyl-CoA(4-) + proton + Nicotinamide adenine dinucleotide - reduced ⇌ Butanoyl-CoA + Nicotinamide adenine dinucleotide | cytosol | 1.3.8.1 | ECTW14301_RS22915 | -
malate decarboxylating oxidoreductase (decarboxylating) | D-Malate + Nicotinamide adenine dinucleotide → Carbon dioxide + Nicotinamide adenine dinucleotide - reduced + Pyruvate | cytosol | 1.1.1.83 | ECTW14301_RS13515 and ECTW14301_RS13515 | -
succinate-semialdehyde dehydrogenase (NAD), reversible | Water + Nicotinamide adenine dinucleotide + Succinic semialdehyde ⇌ 2 proton + Nicotinamide adenine dinucleotide - reduced + Succinate | cytosol | 1.2.1.16, 1.2.1.24 | ECTW14301_RS15040 | -
succinate-semialdehyde dehydrogenase (NADP), reversible | Water + Nicotinamide adenine dinucleotide phosphate + Succinic semialdehyde ⇌ 2 proton + Nicotinamide adenine dinucleotide phosphate - reduced + Succinate | cytosol | 1.2.1.16 | ECTW14301_RS08850 | -

Genes: ECTW14301_RS10210, ECTW14301_RS02825, ECTW14301_RS14045, ECTW14301_RS22915, ECTW14301_RS13515, ECTW14301_RS15040, ECTW14301_RS08850

Subsystem: Butanoate metabolism